One carbon pool by folate in Anaerotruncus colihominis (metagenomic species pangenome msp_0522)
Subsystem of Gut microbiome atlas model msp_0522, a genome-scale metabolic model of Anaerotruncus colihominis (metagenomic species pangenome msp_0522). It holds 14 reactions.
The model file names no subsystems; reactions are grouped by the subsystem or pathway that their identifiers have in BiGG, VMH, KEGG or MetaCyc, so a group may be only a fragment of its pathway.

- NADH + H+ + Dihydrofolate → NAD + Tetrahydrofolate in the cytosol. 5,6,7,8-Tetrahydrofolate:NAD+ oxidoreductase (EC 1.5.1.3), no gene assigned.
- ATP + Formate + Tetrahydrofolate → ADP + Phosphate + 10-Formyltetrahydrofolate in the cytosol. Formate:tetrahydrofolate ligase (ADP-forming) (EC 3.5.4.9, 6.3.4.3), no gene assigned.
- H2O + 5-10-Methenyltetrahydrofolate ⇌ H+ + 10-Formyltetrahydrofolate in the cytosol. 5,10-Methenyltetrahydrofolate 5-hydrolase(decyclizing) (EC 3.5.4.9, 6.3.4.3), no gene assigned.
- 10-Formyltetrahydrofolate + L-Methionyl-tRNA → H+ + Tetrahydrofolate + N-Formylmethionyl-tRNA in the cytosol. 10-Formyltetrahydrofolate:L-methionyl-tRNA N-formyltransferase (EC 2.1.2.9), no gene assigned.
- 2 NADP + Tetrahydrofolate → 2 NADPH + 2 H+ + Folate in the cytosol. dihydrofolate reductase (EC 1.5.1.3), no gene assigned.
- 2 NAD + Tetrahydrofolate ⇌ 2 NADH + 2 H+ + Folate in the cytosol. 5,6,7,8-Tetrahydrofolate:NAD+ oxidoreductase (EC 1.5.1.3), no gene assigned.
- NADPH + H+ + Dihydrofolate → NADP + Tetrahydrofolate in the cytosol. 5,6,7,8-Tetrahydrofolate:NADP+ oxidoreductase (EC 1.5.1.3), no gene assigned.
- NADP + 5-10-Methylenetetrahydrofolate ⇌ NADPH + 5-10-Methenyltetrahydrofolate in the cytosol. 5,10-methylenetetrahydrofolate:NADP+ oxidoreductase (EC 1.5.1.5), no gene assigned.
- H2O + 5-10-Methenyltetrahydrofolate + GAR → 2 H+ + Tetrahydrofolate + N-Formyl-GAR in the cytosol. rxn03005 (EC 2.1.2.2), no gene assigned.
- NADPH + H+ + 5-10-Methylenetetrahydrofolate → NADP + 5-Methyltetrahydrofolate in the cytosol. 5-methyltetrahydrofolate:NADP+ oxidoreductase (EC 1.5.1.20, 1.7.99.5), no gene assigned.
- NAD + Dihydrofolate → NADH + H+ + Folate in the cytosol. Dihydrofolate:NAD+ oxidoreductase (EC 1.5.1.3), no gene assigned.
- NADP + Dihydrofolate → NADPH + H+ + Folate in the cytosol. Dihydrofolate:NADP+ oxidoreductase (EC 1.5.1.3), no gene assigned.
- ATP + 5-Formyltetrahydrofolate → ADP + Phosphate + 5-10-Methenyltetrahydrofolate in the cytosol. 5-Formyltetrahydrofolate cyclo-ligase (ADP-forming) (EC 6.3.3.2), no gene assigned.
- NADH + H+ + 5-10-Methylenetetrahydrofolate → NAD + 5-Methyltetrahydrofolate in the cytosol. 5-methyltetrahydrofolate:NAD+ oxidoreductase (EC 1.5.1.20), no gene assigned.